Starch metabolism in Bacteroides thetaiotaomicron VPI 5482
Subsystem of EMBL GEMs Bacteroides thetaiotaomicron VPI 5482, a genome-scale metabolic model of Bacteroides thetaiotaomicron VPI 5482. It holds 3 reactions and 2 genes.
The model file names no subsystems; reactions are grouped by the subsystem or pathway that their identifiers have in BiGG, VMH, KEGG or MetaCyc, so a group may be only a fragment of its pathway.

1. Starch hydrolysis by alpha-1,4-amylase and alpha-1,6 pullulanase (AMYe)
   499 H2O + Starch n=1200 repeat units (300 repeat units amylose, 900 repeat units amylopectin, corresponds to potatoe starch) -> 100 D-Glucose + 100 Maltose + 300 Maltotriose  (extracellular space)
   Genes: NP_812609.1 and NP_813600.1

2. Amylose hydrolysis by alpha-1,4-amylase (AMYLe)
   199 H2O + Amylose (n=300 repeat units, alpha-1,4-glc) -> 100 D-Glucose + 100 Maltose  (extracellular space)
   Genes: NP_812609.1

3. Pullulane hydrolysis by alpha-1,6 pullulanase and ? (PULLe)
   399 H2O + Pullulan (n=1200 repeat units, alpha-1,4 and alph-1,6 bounds) -> 400 Maltotriose  (extracellular space)
   Genes: NP_813600.1

Genes: NP_812609.1, NP_813600.1